One subsystem of AGORA2 Staphylococcus epidermidis VCU127, a genome-scale metabolic model of Staphylococcus epidermidis VCU127, version 2.01: 25 reactions and 12 genes.

1. Chorismate pyruvate lyase, EC 4.1.3.40
   chorismate → 4-hydroxybenzoate + Pyruvate  (cytosol)

2. Hydroxybenzoate octaprenyltransferase, EC 2.5.1.39
   4-hydroxybenzoate + all-trans-Octaprenyl diphosphate → 3-Octaprenyl-4-hydroxybenzoate + Diphosphate  (cytosol)

3. Octaprenyl-hydroxybenzoate decarboxylase, EC 4.1.1.-
   3-Octaprenyl-4-hydroxybenzoate + proton → 2-Octaprenylphenol + Carbon dioxide  (cytosol)

4. 2-Octaprenylphenol hydroxylase (anaerobic)
   2-Octaprenylphenol + 2 ATP + 3 Water + Nicotinamide adenine dinucleotide → 2-Octaprenyl-6-hydroxyphenol + 2 ADP + 3 proton + Nicotinamide adenine dinucleotide - reduced + 2 hydrogenphosphate  (cytosol)

5. 2-octaprenyl-6-hydroxyphenol methylase, EC 2.1.1.222, 2.1.1.64
   2-Octaprenyl-6-hydroxyphenol + S-Adenosyl-L-methionine → 2-Octaprenyl-6-methoxyphenol + S-Adenosyl-L-homocysteine + proton  (cytosol)

6. 2-octaprenyl-6-methoxyphenol hydroxylase (anaerobic), EC 1.14.13.-
   2-Octaprenyl-6-methoxyphenol + 2 ATP + 3 Water + Nicotinamide adenine dinucleotide → 2-Octaprenyl-6-methoxy-1,4-benzoquinol + 2 ADP + 3 proton + Nicotinamide adenine dinucleotide - reduced + 2 hydrogenphosphate  (cytosol)

7. 2-Octaprenyl-6-methoxy-benzoquinol methylase, EC 2.1.1.201
   2-Octaprenyl-6-methoxy-1,4-benzoquinol + S-Adenosyl-L-methionine → 2-Octaprenyl-3-methyl-6-methoxy- 1,4-benzoquinol + S-Adenosyl-L-homocysteine + proton  (cytosol)

8. 2-Octaprenyl-3-methyl-6-methoxy-1,4-benzoquinol hydroxylase (anaerobic), EC 1.14.13.-
   2-Octaprenyl-3-methyl-6-methoxy- 1,4-benzoquinol + 2 ATP + 3 Water + Nicotinamide adenine dinucleotide → 2-Octaprenyl-3-methyl-5-hydroxy-6-methoxy-1,4-benzoquinol + 2 ADP + 3 proton + Nicotinamide adenine dinucleotide - reduced + 2 hydrogenphosphate  (cytosol)

9. 3-Dimethylubiquinonol 3-methyltransferase, EC 2.1.1.64
   2-Octaprenyl-3-methyl-5-hydroxy-6-methoxy-1,4-benzoquinol + S-Adenosyl-L-methionine → S-Adenosyl-L-homocysteine + proton + Ubiquinol-8  (cytosol)

10. S-adenosylmethione,2-demthylmenaquinone methyltransferase (menaquinone 7)
   S-Adenosyl-L-homocysteine + Menaquinol 7 + Nicotinamide adenine dinucleotide phosphate → 2-Demethylmenaquinone 7 + S-Adenosyl-L-methionine + Nicotinamide adenine dinucleotide phosphate - reduced  (cytosol)

11. 1,4-dihydroxy-2-naphthoate polyprenyltransferase, EC 2.5.1.74
   2-Demethylmenaquinone 7 + Carbon dioxide + Nicotinamide adenine dinucleotide - reduced + Diphosphate → 1,4-Dihydroxy-2-naphthoate + all-trans-Heptaprenyl diphosphate + Nicotinamide adenine dinucleotide  (cytosol)

12. 1,4-dihydroxy-2-naphthoate octaprenyltransferase (EC 2.5.1.74)
   1,4-Dihydroxy-2-naphthoate + Phytyl diphosphate ⇌ Carbon dioxide + Demethylphylloquinone + proton + Diphosphate  (cytosol)
   Genes: EQW00_RS08930

13. 1,4-dihydroxy-2-naphthoate octaprenyltransferase
   1,4-Dihydroxy-2-naphthoate + all-trans-Octaprenyl diphosphate → 2-Demethylmenaquinone 8 + Carbon dioxide + proton + Diphosphate  (cytosol)
   Genes: 904343.3.1765.peg

14. S-adenosylmethione:2-demthylmenaquinone methyltransferase (menaquinone 8)
   2-Demethylmenaquinone 8 + S-Adenosyl-L-methionine ⇌ S-Adenosyl-L-homocysteine + proton + Menaquinone 8  (cytosol)
   Genes: 904343.3.1175.peg

15. 1,4-dihydroxy-2-naphthoate octaprenyltransferase, EC 2.5.1.74
   1,4-Dihydroxy-2-naphthoate + proton + all-trans-Octaprenyl diphosphate → 2-Demethylmenaquinol 8 + Carbon dioxide + Diphosphate  (cytosol)
   Genes: EQW00_RS08930

16. S-adenosylmethione:2-demthylmenaquinole methyltransferase (menaquinone 8), EC 2.1.1.163
   2-Demethylmenaquinol 8 + S-Adenosyl-L-methionine → S-Adenosyl-L-homocysteine + proton + Menaquinol 8  (cytosol)

17. 2 succinyl 6 hydroxy 2 4 cyclohexadiene 1 carboxylate synthase, EC 4.2.99.20, 2.2.1.9
   2-Oxoglutarate + proton + Isochorismate ⇌ 2-Succinyl-6-hydroxy-2,4-cyclohexadiene-1-carboxylate + Carbon dioxide + Pyruvate  (cytosol)

18. O-succinylbenzoate-CoA synthase, EC 4.2.1.-
   2-Succinyl-6-hydroxy-2,4-cyclohexadiene-1-carboxylate → Water + o-Succinylbenzoate  (cytosol)
   Genes: 904343.3.50.peg

19. o-succinylbenzoate-CoA ligase, EC 6.2.1.26
   ATP + Coenzyme A + o-Succinylbenzoate → AMP + Diphosphate + O-Succinylbenzoyl-CoA  (cytosol)
   Genes: 904343.3.51.peg

20. 1,4-dihydroxy-2-naphthoyl-CoA synthase
   proton + O-Succinylbenzoyl-CoA → 1,4-Dihydroxy-2-naphthoyl-CoA + Water  (cytosol)
   Genes: SEVCU127_RS02555

21. 1,4-dihydroxy-2-naphthoyl-CoA hydrolase
   1,4-Dihydroxy-2-naphthoyl-CoA + Water → Coenzyme A + 1,4-Dihydroxy-2-naphthoate + proton  (cytosol)
   Genes: 904343.3.2033.peg

22. naphthoate synthase, EC 4.1.3.36
   O-Succinylbenzoyl-CoA → Coenzyme A + 1,4-Dihydroxy-2-naphthoate  (cytosol)
   Genes: 904343.3.1769.peg

23. isochorismate synthase, EC 5.4.99.6
   chorismate ⇌ Isochorismate  (cytosol)
   Genes: 904343.3.1766.peg

24. 2-succinyl-5-enolpyruvyl-6-hydroxy-3-cyclohexene-1-carboxylic-acid synthase, EC 2.2.1.9
   2-Oxoglutarate + proton + Isochorismate → 2-Succinyl-5-enolpyruvyl-6-hydroxy-3-cyclohexene-1-carboxylate + Carbon dioxide  (cytosol)
   Genes: 904343.3.1767.peg

25. 2-succinyl-6-hydroxy-2,4-cyclohexadiene-1-carboxylate synthase, EC 4.2.99.20
   2-Succinyl-5-enolpyruvyl-6-hydroxy-3-cyclohexene-1-carboxylate → 2-Succinyl-6-hydroxy-2,4-cyclohexadiene-1-carboxylate + Pyruvate  (cytosol)
   Genes: 904343.3.210.peg or 904343.3.1768.peg

Genes: 904343.3.1175.peg, EQW00_RS08930, 904343.3.1765.peg, SEVCU127_RS02555, 904343.3.1766.peg, 904343.3.2033.peg, 904343.3.1769.peg, 904343.3.1767.peg, 904343.3.210.peg, 904343.3.1768.peg, 904343.3.51.peg, 904343.3.50.peg

Subsystem: Ubiquinone and other terpenoid-quinone biosynthesis